Fatty acid activation in Mus musculus
Subsystem of 1752-0509-4-140-s5 (pvilaca/metabolicmodels), a genome-scale metabolic model of Mus musculus. It holds 37 reactions and 9 genes.

- ATP C10H12N5O13P3 + CoA + Tetradecanoate (n-C14:0) -> AMP C10H12N5O7P + Diphosphate + Tetradecanoyl-CoA (n-C14:0CoA) in the cytosol. FACOAL140i, encoded by Acsl3.
- ATP C10H12N5O13P3 + CoA + Pentadecanoate C150 C15H29O2 <-> AMP C10H12N5O7P + Diphosphate + Pentadecanoyl Coenzyme A in the cytosol. Fatty-acid--CoA ligase, encoded by (Vmn2r37) or (Acsl4) or (Acsl1) or (Acsl3) or (Acsl3) or (Vmn2r37).
- ATP C10H12N5O13P3 + CoA + Hexadecanoate (n-C16:0) -> AMP C10H12N5O7P + Palmitoyl-CoA (n-C16:0CoA) + Diphosphate in the cytosol. FACOAL160i, encoded by (Acsl3) or (Vmn2r37) or (Acsl5) or (Vmn2r37) or (Acsl1) or (Acsl3).
- ATP C10H12N5O13P3 + CoA + Hexadecenoate (n-C16:1) <-> AMP C10H12N5O7P + Hexadecenoyl-CoA (n-C16:1CoA) + Diphosphate in the cytosol. Fatty acid  CoA ligase  hexadecenoate, encoded by Acsl1.
- ATP C10H12N5O13P3 + CoA + Heptadecanoate C170 C17H33O2 <-> AMP C10H12N5O7P + Heptadecanoyl coa + Diphosphate in the cytosol. Fatty-acid--CoA ligase, encoded by (Vmn2r37) or (Acsl4) or (Acsl1) or (Acsl3) or (Acsl3) or (Vmn2r37).
- ATP C10H12N5O13P3 + CoA + Octadecanoate (n-C18:0) -> AMP C10H12N5O7P + Diphosphate + Stearoyl-CoA (n-C18:0CoA) in the cytosol. FACOAL180i, encoded by (Vmn2r37) or (Acsl3) or (Acsl5) or (Acsl3) or (Acsl1) or (Vmn2r37).
- ATP C10H12N5O13P3 + CoA + Vaccenic acid <-> AMP C10H12N5O7P + Diphosphate + Vaccenyl coenzyme A in the cytosol. Fatty-acid--CoA ligase, encoded by Acsl1.
- ATP C10H12N5O13P3 + CoA + Elaidic acid <-> AMP C10H12N5O7P + Trans-Octadec-2-enoyl-CoA + Diphosphate in the cytosol. Fatty-acid--CoA ligase, encoded by Acsl1.
- ATP C10H12N5O13P3 + CoA + Octadecenoate (n-C18:1) -> AMP C10H12N5O7P + Octadecenoyl-CoA (n-C18:1CoA) + Diphosphate in the cytosol. FACOAL181i, encoded by (Acsl1) or (Acsl3) or (Acsl3).
- ATP C10H12N5O13P3 + CoA + Linoleic acid (all cis C18:2) n-6 <-> AMP C10H12N5O7P + Linoleic coenzyme A + Diphosphate in the cytosol. Linoleic acid:CoA ligase (AMP-forming) (EC 6.2.1.3), encoded by Acsl1.
- ATP C10H12N5O13P3 + CoA + Linoelaidic acid (all trans C18:2) <-> AMP C10H12N5O7P + Linoelaidyl coenzyme A + Diphosphate in the cytosol. Fatty-acid--CoA ligase, encoded by Acsl1.
- ATP C10H12N5O13P3 + CoA + Gamma-linolenic acid <-> AMP C10H12N5O7P + Gamma-linolenoyl-CoA + Diphosphate in the cytosol. Gamma-Linolenic acid:CoA ligase (AMP-forming), encoded by Acsl1.
- ATP C10H12N5O13P3 + CoA + Alpha-Linolenic acid, C18:3, n-3 <-> AMP C10H12N5O7P + Alpha-Linolenoyl-CoA + Diphosphate in the cytosol. Alpha-Linolenic acid:CoA ligase (AMP-forming) (EC 6.2.1.3), encoded by Acsl1.
- ATP C10H12N5O13P3 + CoA + Stearidonic acid C18:4, n-3 <-> AMP C10H12N5O7P + Diphosphate + Stearidonyl coenzyme A in the cytosol. Fatty-acid--CoA ligase, encoded by Acsl1.
- ATP C10H12N5O13P3 + CoA + Pristanic acid -> AMP C10H12N5O7P + Diphosphate + Pristanoyl-CoA; 2,6,10,14-tetramethylpentadecanoyl-CoA in the cytosol. Fatty-acid--CoA ligase, encoded by Slc27a2.
- Arachidic acid + ATP C10H12N5O13P3 + CoA <-> AMP C10H12N5O7P + Arachidyl coenzyme A + Diphosphate in the cytosol. Fatty-acid--CoA ligase, encoded by Acsl1.
- ATP C10H12N5O13P3 + CoA + Dihomo-gamma-linolenic acid (n-6) <-> AMP C10H12N5O7P + Dihomo-gamma-linolenyl coenzyme A + Diphosphate in the cytosol. Fatty-acid--CoA ligase, encoded by Acsl1.
- Arachidonic acid + ATP C10H12N5O13P3 + CoA <-> AMP C10H12N5O7P + C20:4-CoA + Diphosphate in the cytosol. Fatty-acid--CoA ligase (EC 6.2.1.15), encoded by Acsl1.
- ATP C10H12N5O13P3 + CoA + Eicosatetranoic acid <-> AMP C10H12N5O7P + Eicosatetranoyl coenzyme A + Diphosphate in the cytosol. Fatty-acid--CoA ligase, encoded by Acsl1.
- Arachidonic acid + ATP C10H12N5O13P3 + CoA -> AMP C10H12N5O7P + C20:4-CoA + Diphosphate in the cytosol. FACOAL204i, encoded by (Vmn2r37) or (Acsl3) or (Acsl3) or (Acsl1) or (Vmn2r37) or (Acsl4) or (Acsl4).
- ATP C10H12N5O13P3 + CoA + Timnodonic acid C20:5, n-3 <-> AMP C10H12N5O7P + Diphosphate + Timnodonyl coenzyme A in the cytosol. Fatty-acid--CoA ligase, encoded by Acsl1.
- ATP C10H12N5O13P3 + CoA + Phytanic acid <-> AMP C10H12N5O7P + Phytanoyl-CoA(4-) + Diphosphate in the cytosol. Fatty-acid--CoA ligase (EC 6.2.1.24), encoded by Slc27a2.
- Adrenic acid + ATP C10H12N5O13P3 + CoA <-> Adrenyl coenzyme A + AMP C10H12N5O7P + Diphosphate in the cytosol. Fatty-acid--CoA ligase, encoded by Acsl1.
- ATP C10H12N5O13P3 + CoA + Docosa-4,7,10,13,16-pentaenoic acid (n-6) <-> AMP C10H12N5O7P + Docosa-4,7,10,13,16-pentaenoyl coenzyme A + Diphosphate in the cytosol. Fatty-acid--CoA ligase, encoded by Acsl1.
- ATP C10H12N5O13P3 + Clupanodonic acid + CoA <-> AMP C10H12N5O7P + Clupanodonyl CoA + Diphosphate in the cytosol. Fatty-acid--CoA ligase, encoded by Acsl1.
- ATP C10H12N5O13P3 + CoA + Cervonic acid, C22:6 n-3 <-> AMP C10H12N5O7P + Cervonyl coenzyme A + Diphosphate in the cytosol. Fatty-acid--CoA ligase, encoded by Acsl1.
- ATP C10H12N5O13P3 + CoA + Cervonic acid, C22:6 n-3 -> AMP C10H12N5O7P + Cervonyl coenzyme A + Diphosphate in the cytosol. FACOAL226i, no gene assigned.
- ATP C10H12N5O13P3 + CoA + Lignoceric acid <-> AMP C10H12N5O7P + Lignocericyl coenzyme A + Diphosphate in the cytosol. Fatty-acid--CoA ligase, encoded by Acsl1.
- ATP C10H12N5O13P3 + CoA + Nervonic acid <-> AMP C10H12N5O7P + Nervonyl coenzyme A + Diphosphate in the cytosol. Fatty-acid--CoA ligase, encoded by Acsl1.
- ATP C10H12N5O13P3 + CoA + Tetracosatetraenoic acid n-6 <-> AMP C10H12N5O7P + Diphosphate + Tetracosatetraenoyl coenzyme A in the cytosol. Fatty-acid--CoA ligase, encoded by Acsl1.
- ATP C10H12N5O13P3 + CoA + Tetracosapentaenoic acid, n-6 <-> AMP C10H12N5O7P + Diphosphate + Tetracosapentaenoyl coenzyme A, n-6 in the cytosol. Fatty-acid--CoA ligase, encoded by Acsl1.
- ATP C10H12N5O13P3 + CoA + Tetracosapentaenoic acid, n-3 <-> AMP C10H12N5O7P + Diphosphate + Tetracosapentaenoyl coenzyme A, n-3 in the cytosol. Fatty-acid--CoA ligase, encoded by Acsl1.
- ATP C10H12N5O13P3 + CoA + Tetracosahexaenoic acid, n-3 <-> AMP C10H12N5O7P + Diphosphate + Tetracosahexaenoyl coenzyme A in the cytosol. Fatty-acid--CoA ligase, encoded by Acsl1.
- ATP C10H12N5O13P3 + CoA + Hexacosanoate n C260 C26H51O2 <-> AMP C10H12N5O7P + Hexacosanoyl CoA n C260CoA C47H82N7O17P3S + Diphosphate in the cytosol. Fatty-acid--CoA ligase (n-C26:0), encoded by Acsl1.
- ATP C10H12N5O13P3 + Butyrate (n-C4:0) + CoA -> AMP C10H12N5O7P + Butanoyl-CoA + Diphosphate in the mitochondrion. Fatty-acid--CoA ligase (butanoate), mitochondrial (EC 6.2.1.2), encoded by Acsm1.
- ATP C10H12N5O13P3 + CoA + Octanoate (n-C8:0) -> AMP C10H12N5O7P + Octanoyl-CoA (n-C8:0CoA) + Diphosphate in the cytosol. FACOAL80i, encoded by (Acsl3) or (Acsl3).
- 4 CoA + 3 FAD + 4 H2O + Trans-Hexadec-2-enoyl-CoA + 4 NAD+ -> 4 Acetyl-CoA + 3 FADH2 + 4 H+ + 4 NADH + Octanoyl-CoA (n-C8:0CoA) in the mitochondrion. Beta oxidation  fatty acid, encoded by (Acadm) or (Acads).

Genes: Acsl3, Vmn2r37, Acsl4, Acsl1, Acsl5, Slc27a2, Acsm1, Acadm, Acads